AA7 (Toepfer-Lab/C7-maize-syncom): Carbohydrates and related molecules
Organism: an organism or community that the file does not name
3 reactions and 2 genes.
The model file names no subsystems; reactions are grouped by the subsystem or pathway that their identifiers have in BiGG, VMH, KEGG or MetaCyc, so a group may be only a fragment of its pathway.

- H2O + NAD+ + Pentanal -> 2 H+ + NADH + Pentanoate in the cytosol. Aldehyde dehydrogenase  pentanal  NAD (EC 1.2.1.19, 1.2.1.24, 1.2.1.3), encoded by WP_079230569.1. MetaNetX MNXR95757.
- 2-Inosose + ATP -> ADP + Dihydroxyacetone phosphate + 2 H+ + Malonate semialdehyde in the cytosol. Inositol catabolic reactions  lumped, no gene assigned. MetaNetX MNXR100843.
- H+ + L-tartrate -> CO2 + (R)-Glycerate in the cytosol. Tartrate decarboxylase (EC 4.1.1.73), encoded by WP_079226878.1. Rhea 13317, 13318; KEGG R01751; MetaNetX MNXR104719.